Path2Models BMID000000140463: Biosynthesis of ansamycins
Organism: Ralstonia metallidurans (strain CH34 / ATCC 43123 / DSM 2839)
1 reaction and 2 genes.
The model assigns no subsystems; reactions are grouped by the KEGG pathway of their KEGG reaction, so a group may be only a fragment of its pathway. Arrows are two-way because the pipeline did not curate directions.

1. sedoheptulose-7-phosphate:D-glyceraldehyde-3-phosphate glycolaldehydetransferase, EC 2.2.1.-, 2.2.1.1
   sedoheptulose 7-phosphate(2-) + 1-deoxy-1-imino-D-erythrose 4-phosphate ⇌ 3-amino-3-deoxy-D-fructose 6-phosphate + D-ribose 5-phosphate  (intracellular)
   Genes: Rmet_1513 or Rmet_2980